Cardiolipin Biosynthesis CL(20:4(5Z,8Z,11Z,14Z)/18:0/22:5(7Z,10Z,13Z,16Z,19Z)/16:0) (SMP0694893)

Organism: Rattus norvegicus
Category: Metabolite Pathway / Metabolic
Propagated by homology from SMP0238

Summary:
Cardiolipin (CL) is an important component of the inner mitochondrial membrane where it constitutes about 20% of the total lipid composition. It is essential for the optimal function of numerous enzymes that are involved in mitochondrial energy metabolism (Wikipedia). Cardiolipin biosynthesis occurs mainly in the mitochondria, but there also exists an alternative synthesis route for CDP-diacylglycerol that takes place in the endoplasmic reticulum. This second route may supplement this pathway. All membrane-localized enzymes are coloured dark green in the image. First, dihydroxyacetone phosphate (or glycerone phosphate) from glycolysis is used by the cytosolic enzyme glycerol-3-phosphate dehydrogenase [NAD(+)] to synthesize sn-glycerol 3-phosphate. Second, the mitochondrial outer membrane enzyme glycerol-3-phosphate acyltransferase esterifies an acyl-group to the sn-1 position of sn-glycerol 3-phosphate to form 1-acyl-sn-glycerol 3-phosphate (lysophosphatidic acid or LPA). Third, the enzyme 1-acyl-sn-glycerol-3-phosphate acyltransferase converts LPA into phosphatidic acid (PA or 1,2-diacyl-sn-glycerol 3-phosphate) by esterifying an acyl-group to the sn-2 position of the glycerol backbone. PA is then transferred to the inner mitochondrial membrane to continue cardiolipin synthesis. Fourth, magnesium-dependent phosphatidate cytidylyltransferase catalyzes the conversion of PA into CDP-diacylglycerol. Fifth, CDP-diacylglycerol--glycerol-3-phosphate 3-phosphatidyltransferase synthesizes phosphatidylglycerophosphate (PGP). Sixth, phosphatidylglycerophosphatase and protein-tyrosine phosphatase dephosphorylates PGP to form phosphatidylglycerol (PG). Last, cardiolipin synthase catalyzes the synthesis of cardiolipin by transferring a phosphatidyl group from a second CDP-diacylglycerol to PG. It requires a divalent metal cation cofactor.

References:
PMID 15057822, PMID 22673903, PMID 15489334, PMID 15632090